One subsystem of Lactobacillus agilis DSM 20509 (Tjmoutinho/Lactobacillus), a genome-scale metabolic model of Ligilactobacillus agilis DSM 20509: 9 reactions and 10 genes.
The model file names no subsystems; reactions are grouped by the subsystem or pathway that their identifiers have in BiGG, VMH, KEGG or MetaCyc, so a group may be only a fragment of its pathway.

- ATP + L-Fucose <=> ADP + H+ + L-Fucose 1-phosphate in the cytosol. ATP:6-deoxy-L-galactose 1-phosphotransferase (EC 2.7.1.52), encoded by 1423718_._3_._peg_._230.
- ATP + D-Fructose <=> ADP + H+ + D-fructose-1-phosphate in the cytosol. ATP:D-fructose 1-phosphotransferase (EC 2.7.1.3), encoded by 1423718_._3_._peg_._20.
- ATP + D-fructose-1-phosphate <=> ADP + H+ + D-fructose-1,6-bisphosphate in the cytosol. ATP:D-fructose-1-phosphate 6-phosphotransferase (EC 2.7.1.56), encoded by 1423718_._3_._peg_._230 or 1423718_._3_._peg_._2029.
- D-fructose-1-phosphate <=> Glycerone-phosphate + D-Glyceraldehyde in the cytosol. D-Fructose 1-phosphate D-glyceraldehyde-3-phosphate-lyase (EC 4.1.2.13), encoded by 1423718_._3_._peg_._1448.
- L-Rhamnulose 1-phosphate <=> Glycerone-phosphate + L-Lactaldehyde in the cytosol. L-Rhamnulose-1-phosphate lactaldehyde-lyase (EC 4.1.2.19), encoded by 1423718_._3_._peg_._1313 or 1423718_._3_._peg_._1727.
- ATP + D-Glyceraldehyde <=> ADP + H+ + Glyceraldehyde3-phosphate in the cytosol. ATP:D-glyceraldehyde 3-phosphotransferase (EC 2.7.1.28), encoded by 1423718_._3_._peg_._2087.
- L-Rhamnose <=> L-Rhamnulose in the cytosol. L-Rhamnose ketol-isomerase (EC 5.3.1.14), encoded by 1423718_._3_._peg_._1312 or 1423718_._3_._peg_._1312.
- ATP + L-Rhamnulose <=> ADP + H+ + L-Rhamnulose 1-phosphate in the cytosol. ATP:L-rhamnulose 1-phosphotransferase (EC 2.7.1.5), encoded by 1423718_._3_._peg_._1311.
- D-mannose-6-phosphate <=> D-Mannose1-phosphate in the cytosol. D-Mannose 6-phosphate 1,6-phosphomutase (EC 5.4.2.8), encoded by 1423718_._3_._peg_._514.

Subsystem: Fructose and mannose metabolism